One subsystem of Mada85 (Talon-Jost/SynCom), a genome-scale metabolic model of an organism or community that the file does not name: 3 reactions and 6 genes.

reaction | equation | compartment | EC | gene rule | PMID
L-phenylalanine ammonia-lyase (trans-cinnamate-forming) | L-Phenylalanine → NH3 + (E)-Cinnamate | cytosol | 4.3.1.23, 4.3.1.25 | gnl_DSMZ_unitig_0_quiver_consensus_610911_612419 | -
L-tyrosine ammonia-lyase (trans-p-hydroxycinnamate-forming) | L-Tyrosine → NH3 + 4-Coumarate | cytosol | 4.3.1.23, 4.3.1.25 | gnl_DSMZ_unitig_0_quiver_consensus_610911_612419 | -
Ferulate:CoA ligase (AMP-forming) | ATP + CoA + Ferulate → PPi + H+ + AMP + Feruloyl-CoA | cytosol | 6.2.1.34 | gnl_DSMZ_unitig_0_quiver_consensus_1603439_1601883 or gnl_DSMZ_unitig_0_quiver_consensus_230616_232151 or gnl_DSMZ_unitig_0_quiver_consensus_3286444_3284924 or gnl_DSMZ_unitig_0_quiver_consensus_516688_518130 or gnl_DSMZ_unitig_0_quiver_consensus_912823_911351 | -

Genes: gnl_DSMZ_unitig_0_quiver_consensus_610911_612419, gnl_DSMZ_unitig_0_quiver_consensus_1603439_1601883, gnl_DSMZ_unitig_0_quiver_consensus_230616_232151, gnl_DSMZ_unitig_0_quiver_consensus_3286444_3284924, gnl_DSMZ_unitig_0_quiver_consensus_516688_518130, gnl_DSMZ_unitig_0_quiver_consensus_912823_911351

Subsystem: naringenin biosynthesis (engineered)